Barnesiella_intestinihominis_YIT_11860_SEED_model (LuisSoares/MMinte): Purine metabolism
Organism: Barnesiella intestinihominis YIT 11860
55 reactions and 50 genes.
The model file names no subsystems; reactions are grouped by the subsystem or pathway that their identifiers have in BiGG, VMH, KEGG or MetaCyc, so a group may be only a fragment of its pathway.

- H2O + ATP → ADP + Phosphate + H+ in the cytosol_0. ATP phosphohydrolase (protein-secreting) (EC 3.6.1.15, 3.6.1.3, 3.6.1.5), encoded by fig|742726.3.peg.599.
- H2O + Guanosine 3',5'-bis(diphosphate) → PPi + GDP in the cytosol_0. guanosine 3 5 bisdiphosphate 3 diphosphohydrolase (EC 3.1.7.2), encoded by fig|742726.3.peg.821.
- ATP + AMP + H+ ⇌ 2 ADP in the cytosol_0. ATP:AMP phosphotransferase (EC 2.7.4.3), encoded by (fig|742726.3.peg.997 or RefSeq.742726.3.ADLE01000007.CDS.195227.195799.rev) or RefSeq.742726.3.ADLE01000011.CDS.164512.165357.fwd.
- H2O + AMP ⇌ ribose-5-phosphate + Adenine in the cytosol_0. AMP phosphoribohydrolase (EC 3.2.2.4), encoded by fig|742726.3.peg.1680.
- PRPP + Adenine → PPi + AMP + H+ in the cytosol_0. AMP diphosphate phospho D ribosyltransferase (EC 2.4.2.7, 2.4.2.8), encoded by RefSeq.742726.3.ADLE01000018.CDS.124511.125035.fwd or fig|742726.3.peg.2765.
- Phosphate + Adenosine ⇌ Adenine + Ribose 1-phosphate in the cytosol_0. Adenosine phosphate alpha D ribosyltransferase (EC 2.4.2.1), encoded by fig|742726.3.peg.659 or fig|742726.3.peg.305.
- Phosphate + Deoxyadenosine ⇌ Adenine + deoxyribose-1-phosphate in the cytosol_0. Deoxyadenosine:orthophosphate ribosyltransferase (EC 2.4.2.1), encoded by fig|742726.3.peg.659 or fig|742726.3.peg.305.
- Phosphate + Deoxyguanosine ⇌ Guanine + deoxyribose-1-phosphate in the cytosol_0. Deoxyguanosine:orthophosphate ribosyltransferase (EC 2.4.2.1, 2.4.2.4), encoded by fig|742726.3.peg.659 or fig|742726.3.peg.305.
- Phosphate + Guanosine ⇌ Guanine + Ribose 1-phosphate in the cytosol_0. guanosine phosphate alpha D ribosyltransferase (EC 2.4.2.1, 2.4.2.15), encoded by (fig|742726.3.peg.659 or fig|742726.3.peg.305) or RefSeq.742726.3.ADLE01000008.CDS.215098.215946.fwd.
- PRPP + Guanine → PPi + H+ + GMP in the cytosol_0. GMP diphosphate 5 phospho alpha D ribosyltransferase (EC 2.4.2.22, 2.4.2.7, 2.4.2.8), encoded by fig|742726.3.peg.998.
- H2O + GMP → Phosphate + Guanosine in the cytosol_0. Guanosine 5'-monophosphate phosphohydrolase (EC 3.1.3.5), encoded by fig|742726.3.peg.2310 or fig|742726.3.peg.2311.
- ATP + H+ + GMP ⇌ ADP + GDP in the cytosol_0. ATP GMP phosphotransferase (EC 2.7.4.8), encoded by (RefSeq.742726.3.ADLE01000011.CDS.176065.176637.fwd or fig|742726.3.peg.1795) or (RefSeq.742726.3.ADLE01000011.CDS.176065.176637.fwd or fig|742726.3.peg.1795).
- H2O + H+ + Guanine → NH3 + XAN in the cytosol_0. Guanine aminohydrolase (EC 3.5.4.3), encoded by fig|742726.3.peg.675.
- PRPP + XAN → PPi + H+ + XMP in the cytosol_0. XMP:pyrophosphate phosphoribosyltransferase (EC 2.4.2.22, 2.4.2.8), encoded by fig|742726.3.peg.998.
- H2O + ATP + L-Glutamine + XMP → PPi + AMP + L-Glutamate + 3 H+ + GMP in the cytosol_0. Xanthosine-5'-phosphate:L-glutamine amido-ligase (AMP-forming) (EC 6.3.5.2), encoded by RefSeq.742726.3.ADLE01000001.CDS.410604.412127.rev or fig|742726.3.peg.1458.
- H2O + XMP → Phosphate + Xanthosine in the cytosol_0. Xanthosine 5'-phosphate phosphohydrolase (EC 3.1.3.5), encoded by fig|742726.3.peg.2310 or fig|742726.3.peg.2311.
- Phosphate + Xanthosine ⇌ XAN + Ribose 1-phosphate in the cytosol_0. Xanthosine:orthophosphate ribosyltransferase (EC 2.4.2.-, 2.4.2.1), encoded by fig|742726.3.peg.659 or fig|742726.3.peg.305.
- Phosphate + Inosine ⇌ HYXN + Ribose 1-phosphate in the cytosol_0. inosine phosphate alpha D ribosyltransferase (EC 2.4.2.1, 2.4.2.15), encoded by (fig|742726.3.peg.659 or fig|742726.3.peg.305) or RefSeq.742726.3.ADLE01000008.CDS.215098.215946.fwd.
- PRPP + HYXN → PPi + H+ + IMP in the cytosol_0. IMP diphosphate phospho D ribosyltransferase (EC 2.4.2.8), encoded by fig|742726.3.peg.998.
- GTP + L-Aspartate + IMP → Phosphate + GDP + 2 H+ + Adenylosuccinate in the cytosol_0. IMP:L-aspartate ligase (GDP-forming) (EC 6.3.4.4), encoded by fig|742726.3.peg.1752 or RefSeq.742726.3.ADLE01000011.CDS.134099.135367.fwd.
- Adenylosuccinate ⇌ AMP + Fumarate in the cytosol_0. N6 1 2 dicarboxyethylAMP AMP lyase fumarate forming (EC 4.3.2.2), encoded by (fig|742726.3.peg.2458 or RefSeq.742726.3.ADLE01000015.CDS.349360.350703.rev) or (fig|742726.3.peg.2458 or RefSeq.742726.3.ADLE01000015.CDS.349360.350703.rev).
- SAICAR ⇌ H+ + Fumarate + AICAR in the cytosol_0. 1 5 Phosphoribosyl 5 amino 4 N succinocarboxamide imidazole AMP lyase (EC 4.3.2.2), encoded by (fig|742726.3.peg.2458 or RefSeq.742726.3.ADLE01000015.CDS.349360.350703.rev) or (fig|742726.3.peg.2458 or RefSeq.742726.3.ADLE01000015.CDS.349360.350703.rev).
- 10-Formyltetrahydrofolate + AICAR ⇌ Tetrahydrofolate + FAICAR in the cytosol_0. 10 Formyltetrahydrofolate 5 phosphoribosyl 5 amino 4 imidazolecarboxamide formyltransferase (EC 2.1.2.3), encoded by fig|742726.3.peg.576 and fig|742726.3.peg.576.
- 10-Formyltetrahydrofolate + GAR ⇌ H+ + Tetrahydrofolate + N-Formyl-GAR in the cytosol_0. 10 Formyltetrahydrofolate 5 phosphoribosylglycinamide formyltransferase (EC 2.1.2.2), encoded by (RefSeq.742726.3.ADLE01000018.CDS.360442.361014.fwd or fig|742726.3.peg.2950) or (RefSeq.742726.3.ADLE01000018.CDS.360442.361014.fwd or fig|742726.3.peg.2950).
- H2O + ATP + L-Glutamine + N-Formyl-GAR → ADP + Phosphate + L-Glutamate + H+ + 5'-Phosphoribosylformylglycinamidine in the cytosol_0. 5 Phosphoribosylformylglycinamide L glutamine amido ligase ADP forming (EC 6.3.5.3), encoded by unknown gene and fig|742726.3.peg.1868 and fig|742726.3.peg.1868.
- ATP + 5'-Phosphoribosylformylglycinamidine ⇌ ADP + Phosphate + H+ + AIR in the cytosol_0. 2 Formamido N1 5 phosphoribosylacetamidine cyclo ligase ADP forming (EC 6.3.3.1), encoded by fig|742726.3.peg.2158 or fig|742726.3.peg.2158.
- H2O + IMP ⇌ FAICAR in the cytosol_0. IMP 1,2-hydrolase (decyclizing) (EC 2.1.2.3, 3.5.4.10), encoded by fig|742726.3.peg.576 and fig|742726.3.peg.576.
- H2O + IMP → Phosphate + Inosine in the cytosol_0. Inosine 5'-monophosphate phosphohydrolase (EC 3.1.3.5, 3.1.3.99), encoded by fig|742726.3.peg.2310 or fig|742726.3.peg.2311.
- H2O + NAD + IMP ⇌ NADH + H+ + XMP in the cytosol_0. IMP:NAD+ oxidoreductase (EC 1.1.1.205), encoded by RefSeq.742726.3.ADLE01000008.CDS.406084.407556.fwd or fig|742726.3.peg.1394.
- Phosphate + Deoxyinosine ⇌ HYXN + deoxyribose-1-phosphate in the cytosol_0. Deoxyinosine:orthophosphate ribosyltransferase (EC 2.4.2.1, 2.4.2.4), encoded by fig|742726.3.peg.659 or fig|742726.3.peg.305.
- H2O + dGMP → Phosphate + Deoxyguanosine in the cytosol_0. 2'-Deoxyguanosine 5'-monophosphate phosphohydrolase (EC 3.1.3.5), encoded by fig|742726.3.peg.2310 or fig|742726.3.peg.2311.
- H2O + dGTP ⇌ Deoxyguanosine + Triphosphate in the cytosol_0. dGTP triphosphohydrolase (EC 3.1.5.1), encoded by fig|742726.3.peg.2612.
- GTP + trdrd → H2O + dGTP + trdox in the cytosol_0. 2 Deoxyguanosine 5 triphosphate oxydized thioredoxin 2 oxidoreductase (EC 1.17.4.2), encoded by fig|742726.3.peg.2691.
- ⇌. ATP ADP phosphatransferase, encoded by RefSeq.742726.3.ADLE01000007.CDS.195835.196374.rev.
- H2O + L-Glutamine + PRPP → PPi + L-Glutamate + H+ + 5-Phosphoribosylamine in the cytosol_0. 5 phosphoribosylamine diphosphate phospho alpha D ribosyltransferase glutamate amidating (EC 2.4.2.14), encoded by RefSeq.742726.3.ADLE01000011.CDS.274689.276092.fwd or fig|742726.3.peg.1685 or fig|742726.3.peg.1869.
- ATP + Glycine + 5-Phosphoribosylamine → ADP + Phosphate + H+ + GAR in the cytosol_0. 5-Phospho-D-ribosylamine:glycine ligase (ADP-forming) (EC 6.3.4.13), encoded by fig|742726.3.peg.2738.
- H2O + AMP → Phosphate + Adenosine in the cytosol_0. Adenosine 5'-monophosphate phosphohydrolase (EC 3.1.3.5), encoded by fig|742726.3.peg.2310 or fig|742726.3.peg.2311.
- ATP + Adenosine ⇌ ADP + AMP + H+ in the cytosol_0. ATP:adenosine 5'-phosphotransferase (EC 2.7.1.20, 2.7.1.74), encoded by fig|742726.3.peg.1429 or RefSeq.742726.3.ADLE01000008.CDS.450410.450985.fwd.
- Carbamoylphosphate + Oxamate ⇌ Phosphate + Oxalurate in the cytosol_0. Carbamoyl-phosphate:oxamate carbamoyltransferase (EC 2.1.3.5), encoded by RefSeq.742726.3.ADLE01000016.CDS.72099.73052.fwd or fig|742726.3.peg.2541.
- CO2 + Aminoimidazole ⇌ H+ + 5-Amino-4-imidazole carboxylate in the cytosol_0. rxn03235 (EC 4.1.1.-), encoded by RefSeq.742726.3.ADLE01000008.CDS.234677.236353.rev.
- H2O + 2 H+ + 5-Ureido-4-imidazole carboxylate ⇌ CO2 + NH3 + 5-Amino-4-imidazole carboxylate in the cytosol_0. rxn03323 (EC 3.5.3.-), encoded by fig|742726.3.peg.1854.
- ATP + H+ + dGMP ⇌ ADP + dGDP in the cytosol_0. ATP:(d)GMP phosphotransferase (EC 2.7.4.12, 2.7.4.8), encoded by (RefSeq.742726.3.ADLE01000011.CDS.176065.176637.fwd or fig|742726.3.peg.1795) or (RefSeq.742726.3.ADLE01000011.CDS.176065.176637.fwd or fig|742726.3.peg.1795).
- ATP + L-Aspartate + 5'-Phosphoribosyl-4-carboxy-5-aminoimidazole → ADP + Phosphate + H+ + SAICAR in the cytosol_0. 1 5 Phosphoribosyl 5 amino 4 carboxyimidazole L aspartate ligase ADP forming (EC 6.3.2.6), encoded by (fig|742726.3.peg.756 or RefSeq.742726.3.ADLE01000001.CDS.843382.844335.rev) or fig|742726.3.peg.2158.
- H2O + ADPribose → AMP + 2 H+ + ribose-5-phosphate in the cytosol_0. ADPribose ribophosphohydrolase (EC 3.6.1.-, 3.6.1.13, 3.6.1.21), encoded by fig|742726.3.peg.2123.
- H2O + Ureidoglycine ⇌ NH3 + Ureidoglycolate in the cytosol_0. Ureidoglycine aminohydrolase (EC 3.5.3.-, 3.5.3.26), encoded by fig|742726.3.peg.1854.
- ATP + GTP ⇌ AMP + 2 H+ + Guanosine 5'-triphosphate,3'-diphosphate in the cytosol_0. ATP GTP 3 diphosphotransferase (EC 2.7.6.5), encoded by fig|742726.3.peg.1460 or fig|742726.3.peg.821.
- H2O + 2 H+ + Urea → CO2 + 2 NH3 in the cytosol_0. Urea amidohydrolase (EC 3.5.1.5), encoded by fig|742726.3.peg.1855.
- ATP + H+ + dAMP ⇌ ADP + dADP in the cytosol_0. ATP dAMP phosphotransferase (EC 2.7.4.11, 2.7.4.3), encoded by (fig|742726.3.peg.997 or RefSeq.742726.3.ADLE01000007.CDS.195227.195799.rev) or RefSeq.742726.3.ADLE01000011.CDS.164512.165357.fwd.
- H2O + 2',3'-Cyclic AMP → H+ + 3'-AMP in the cytosol_0. 2',3'-Cyclic AMP 3'-nucleotidohydrolase (EC 3.1.4.16), encoded by RefSeq.742726.3.ADLE01000015.CDS.363657.365198.rev.
- H2O + 2',3'-Cyclic GMP → H+ + Gp in the cytosol_0. 2',3'-Cyclic GMP 3'-nucleotidohydrolase (EC 3.1.4.16), encoded by RefSeq.742726.3.ADLE01000015.CDS.363657.365198.rev.
- H2O + dAMP → Phosphate + Deoxyadenosine in the cytosol_0. 2'-Deoxyadenosine 5'-monophosphate phosphohydrolase (EC 3.1.3.5), encoded by fig|742726.3.peg.2310 or fig|742726.3.peg.2311.
- H2O + 5-Hydroxyisourate → H+ + 5-Hydroxy-2-oxo-4-ureido-2,5-dihydro-1H-imidazole-5-carboxylate in the cytosol_0. 5-Hydroxyisourate amidohydrolase (EC 3.5.2.17), encoded by fig|742726.3.peg.2407.
- 5-Hydroxy-2-oxo-4-ureido-2,5-dihydro-1H-imidazole-5-carboxylate → CO2 + (R)-Allantoin in the cytosol_0. rxn04457, encoded by unknown gene.
- 5-Hydroxy-2-oxo-4-ureido-2,5-dihydro-1H-imidazole-5-carboxylate → CO2 + Allantoin in the cytosol_0. 2 oxo 4 hydroxy 4 carboxy 5 ureidoimidazoline decarboxylase (EC 4.1.1.-), encoded by RefSeq.742726.3.ADLE01000008.CDS.234677.236353.rev.
- ATP + trdrd → H2O + dATP + trdox in the cytosol_0. 2 Deoxyadenosine 5 triphosphate oxydized thioredoxin 2 oxidoreductase (EC 1.17.4.2), encoded by fig|742726.3.peg.2691.